A KEGG organism pathway
Organism: Candidatus Nanosynbacter sp. HMT-352 (Prokaryotes > Bacteria > Bacteria incertae sedis > Nanosynbacter)
The steps and any description are KEGG's general ones. This genome's genes are matched to them by orthology.
Only part of this genome's gene assignments is listed here.

Reaction sequence 1 (genes listed for only part of it)
Step 1: Glycerone phosphate <=> D-Glyceraldehyde 3-phosphate. D-Glyceraldehyde 3-phosphate <=> Glycerone phosphate (R01015, EC 5.3.1.1). Catalysed by triosephosphate isomerase (TIM): tpiA (LR957_02510).
Step 2: D-Glyceraldehyde 3-phosphate <=> 3-Phospho-D-glyceroyl phosphate. D-Glyceraldehyde 3-phosphate + Orthophosphate + NAD+ <=> 3-Phospho-D-glyceroyl phosphate + NADH + H+ (R01061, EC 1.2.1.12). Catalysed by glyceraldehyde 3-phosphate dehydrogenase (phosphorylating): gap (LR957_02130).
Step 3: 3-Phospho-D-glyceroyl phosphate <=> 3-Phospho-D-glycerate. Reaction R01512.
Step 4: 3-Phospho-D-glycerate <=> 2-Phospho-D-glycerate. 2-Phospho-D-glycerate <=> 3-Phospho-D-glycerate (R01518, EC 5.4.2.11). Catalysed by 2,3-bisphosphoglycerate-dependent phosphoglycerate mutase: LR957_02685.
Step 5: 2-Phospho-D-glycerate <=> Phosphoenolpyruvate. 2-Phospho-D-glycerate <=> Phosphoenolpyruvate + H2O (R00658, EC 4.2.1.11). Catalysed by enolase 1/2/3: eno (LR957_01365).
Step 6: Phosphoenolpyruvate => Pyruvate. ATP + Pyruvate <=> ADP + Phosphoenolpyruvate (R00200, EC 2.7.1.40). Catalysed by pyruvate kinase: pyk (LR957_02520).

The pathway described above: Glycolysis / Gluconeogenesis - Candidatus Nanosynbacter sp. HMT-352
KEGG pathway nanh00010
Class: Metabolism > Carbohydrate metabolism

Glycolysis is the process of converting glucose into pyruvate and generating small amounts of ATP (energy) and NADH (reducing power). It is a central pathway that produces important precursor metabolites: six-carbon compounds of glucose-6P and fructose-6P and three-carbon compounds of glycerone-P, glyceraldehyde-3P, glycerate-3P, phosphoenolpyruvate, and pyruvate. Acetyl-CoA, another important precursor metabolite, is produced by oxidative decarboxylation of pyruvate. When the enzyme genes of this pathway are examined in completely sequenced genomes, the reaction steps of three-carbon compounds from glycerone-P to pyruvate form a conserved core module, which is found in almost all organisms and which sometimes contains operon structures in bacterial genomes. Gluconeogenesis is a synthesis pathway of glucose from noncarbohydrate precursors. It is essentially a reversal of glycolysis with minor variations of alternative paths.

Modules complete in this genome
  Glycolysis, core module involving three-carbon compounds (M00002)
